Path2Models BMID000000142426: Tropane, piperidine and pyridine alkaloid biosynthesis
Organism: Staphylococcus aureus (strain JKD6008)
2 reactions and 2 genes.
The model assigns no subsystems; reactions are grouped by the KEGG pathway of their KEGG reaction, so a group may be only a fragment of its pathway. Arrows are two-way because the pipeline did not curate directions.

reaction | equation | compartment | EC | gene rule | PMID
L-Phenylalanine:2-oxoglutarate aminotransferase | 2-oxoglutarate + L-phenylalanine <=> keto-phenylpyruvate + L-glutamate | intracellular | 2.6.1.1, 2.6.1.24, 2.6.1.42, 2.6.1.5, 2.6.1.57, 2.6.1.58, 2.6.1.60, 2.6.1.7, 2.6.1.9 | SAA6008_00739 or SAA6008_02736 | -
L-phenylalanine:pyruvate aminotransferase | pyruvate + L-phenylalanine <=> keto-phenylpyruvate + L-alanine zwitterion | intracellular | 2.6.1.58 | SAA6008_00739 or SAA6008_02736 | -

Genes: SAA6008_00739, SAA6008_02736